KBase model GCF_001190755.1, a genome-scale metabolic model of Campylobacter ureolyticus RIGS 9880: subsystems with one or two reactions
The model file names no subsystems; reactions are grouped by the subsystem or pathway that their identifiers have in BiGG, VMH, KEGG or MetaCyc, so a group may be only a fragment of its pathway.

Lysine degradation
- L-Lysine + H+ → CO2 + Cadaverine in the cytosol. L-lysine carboxy-lyase (cadaverine-forming) (EC 4.1.1.18), encoded by CUREO_RS03085.
- 2-Oxo-6-aminocaproate → H2O + H+ + delta1-Piperideine-2-carboxylate in the cytosol. 6-Amino-2-oxohexanoate cyclation, no gene assigned.

S-adenosyl-L-methionine cycle I
- S-Ribosylhomocysteine → Homocysteine + 4-5-dihydroxy-2-3-pentanedione in the cytosol. S-ribosylhomocysteine lyase (EC 4.4.1.21), encoded by CUREO_RS07120.

Phenylalanine metabolism
- H2O + H+ + 2-Phenylacetamide ⇌ NH3 + PACT in the cytosol. 2-phenylacetamide amidohydrolase (EC 3.5.1.4), encoded by CUREO_RS05660.
- 2-Oxoglutarate + L-Phenylalanine ⇌ L-Glutamate + Phenylpyruvate in the cytosol. L-Phenylalanine:2-oxoglutarate aminotransferase (EC 2.6.1.1, 2.6.1.5, 2.6.1.57), encoded by CUREO_RS07275.

superpathway of (Kdo)2-lipid A biosynthesis
- D-Arabinose5-phosphate ⇌ D-Ribulose5-phosphate in the cytosol. D-arabinose-5-phosphate aldose-ketose-isomerase (EC 5.3.1.13), encoded by CUREO_RS00250.

(aminomethyl)phosphonate degradation
- H2O + PPi → 2 Phosphate + H+ in the cytosol. diphosphate phosphohydrolase (EC 3.6.1.1), encoded by CUREO_RS04675.

Lipid A-core biosynthesis (E. coli K-12)
- 3 H+ + kdo2-lipid a + ADP-L-glycero-D-manno-heptose ⇌ ADP + heptosyl-kdo2-lipidA in the cytosol. heptosyltransferase I (LPS core synthesis) (EC 2.4.-.-), encoded by CUREO_RS05430.
- ADP-L-glycero-D-manno-heptose + heptosyl-kdo2-lipidA ⇌ ADP + heptosyl-heptosyl-kdo2-lipidA in the cytosol. heptosyltransferase II (LPS core synthesis) (EC 2.-.-.-), encoded by CUREO_RS05465 and CUREO_RS05490 and CUREO_RS05475.

Transport, extracellular
- L-Proline [extracellular space] + Na+ [extracellular space] ⇌ L-Proline [cytosol] + Na+ [cytosol]. Na+/Proline-L symporter, encoded by CUREO_RS06575.
- Ca2+ [extracellular space] + H+ [cytosol] → Ca2+ [cytosol] + H+ [extracellular space]. calcium transport in/out via proton antiporter (EC 2.A.19.-.-), no gene assigned.

Cysteine Metabolism
- H2S2O3 + O-Acetyl-L-serine + trdrd → Acetate + H+ + Sulfite + L-Cysteine + trdox in the cytosol. O3-acetyl-L-serine:thiosulfate 2-amino-2-carboxyethyltransferase (reducing, L-cysteine-forming) (EC 2.5.1.47, 2.5.1.49), encoded by CUREO_RS05285.

Taurine and hypotaurine metabolism
- ATP + Acetate ⇌ ADP + Acetylphosphate in the cytosol. ATP:acetate phosphotransferase (EC 2.7.2.1, 2.7.2.15), encoded by CUREO_RS04365.
- Phosphate + Acetyl-CoA ⇌ CoA + Acetylphosphate in the cytosol. acetyl-CoA:phosphate acetyltransferase (EC 2.3.1.8), encoded by CUREO_RS04360.

Transport, Vacuolar
- H2O [cytosol] → H2O [extracellular space]. H2Ot5, no gene assigned.

Purine and Pyrimidine Biosynthesis
- S-Dihydroorotate + Menaquinone 8 → Orotate + Menaquinol 8 in the cytosol. dihydroorotic acid (menaquinone-8) (EC 1.3.3.1), encoded by CUREO_RS04455.

Methane metabolism
- H2O + D-fructose-1,6-bisphosphate ⇌ Phosphate + D-fructose-6-phosphate in the cytosol. D-Fructose-1,6-bisphosphate 1-phosphohydrolase (EC 3.1.3.11), encoded by CUREO_RS03365.
- D-fructose-1,6-bisphosphate ⇌ Glycerone-phosphate + Glyceraldehyde3-phosphate in the cytosol. D-fructose-1,6-bisphosphate D-glyceraldehyde-3-phosphate-lyase (glycerone-phosphate-forming) (EC 4.1.2.13), encoded by CUREO_RS05750.

superpathway of phospholipid biosynthesis I (bacteria)
- Glycerol-3-phosphate + strcoa → CoA + 1-octadecanoyl-sn-glycerol 3-phosphate in the cytosol. acyl-CoA:sn-glycerol-3-phosphate 1-O-acyltransferase (EC 2.3.1.15), encoded by CUREO_RS00800 and CUREO_RS07095.

Carbon fixation in photosynthetic organisms
- Sedoheptulose 1,7-bisphosphate ⇌ Glycerone-phosphate + D-Erythrose4-phosphate in the cytosol. Sedoheptulose 1,7-bisphosphate D-glyceraldehyde-3-phosphate-lyase (EC 4.1.2.-, 4.1.2.13), encoded by CUREO_RS05750.
- D-fructose-6-phosphate + Glyceraldehyde3-phosphate ⇌ D-Xylulose5-phosphate + D-Erythrose4-phosphate in the cytosol. D-Fructose 6-phosphate:D-glyceraldehyde-3-phosphate glycolaldehyde transferase (EC 2.2.1.1), encoded by CUREO_RS00710.

Peptidoglycan Metabolism
- ATP + NH3 + Undecaprenyl-diphospho-N-acetylmuramoyl-(N-acetylglucosamine)-L-alanyl-D-glutamyl-L-lysyl-D-alanyl-D-alanine → ADP + Phosphate + H+ + Undecaprenyl-diphospho-N-acetylmuramoyl-(N-acetylglucosamine)-L-alanyl-D-glutaminyl-L-lysyl-D-alanyl-D-alanine in the cytosol. Undecaprenyl-diphospho-N-acetylmuramoyl-(N-acetylglucosamine)- (EC 6.3.1.2), encoded by CUREO_RS01850.

Aminobenzoate degradation
- H2O + Benzamide → NH3 + Benzoate in the cytosol. Acylamide aminohydrolase (EC 3.5.1.4), encoded by CUREO_RS05660.
- H2O + 4-Nitrophenyl phosphate → Phosphate + PNP in the cytosol. 4-Nitrophenyl phosphate phosphohydrolase (EC 3.1.3.1, 3.1.3.2, 3.1.3.41), encoded by CUREO_RS07675 and CUREO_RS00515.

Pentose and glucuronate interconversions
- UTP + Glucose-1-phosphate ⇌ PPi + UDP-glucose in the cytosol. UTP:alpha-D-glucose-1-phosphate uridylyltransferase (EC 2.7.7.9), encoded by CUREO_RS05720.

superoxide radicals degradation
- 2 H+ + 2 O2- → O2 + H2O2 in the cytosol. Superoxide:superoxide oxidoreductase (EC 1.15.1.1), encoded by CUREO_RS07360 or CUREO_RS07525.

superpathway of chorismate metabolism
- H2O + GTP → Formate + H+ + 7,8-Dihydroneopterin 3'-triphosphate in the cytosol. GTP 7,8-8,9-dihydrolase (EC 3.5.4.16), encoded by CUREO_RS07805.
- 1-4-Dihydroxy-2-naphthoate + Farnesylfarnesylgeraniol → CO2 + PPi + 2-Demethylmenaquinol 8 in the cytosol. 1,4-dihydroxy-2-naphthoate octaprenyltransferase (EC 2.5.1.74), no gene assigned.

Nitrogen metabolism
- H+ + H2CO3 ⇌ H2O + CO2 in the cytosol. carbonate hydro-lyase (carbon-dioxide-forming) (EC 4.2.1.1), encoded by CUREO_RS07370.
- 2 H2O + NH3 + 6 Cytochrome c3+ ⇌ 8 H+ + Nitrite + 6 Cytochrome c2+ in the cytosol. ammonia:ferricytochrome-c oxidoreductase (EC 1.7.2.2), encoded by CUREO_RS01390.

Galactose metabolism
- UDP-glucose ⇌ UDP-galactose in the cytosol. UDPglucose 4-epimerase (EC 5.1.3.2), encoded by CUREO_RS06880.

Citric Acid Cycle
- Fumarate + Menaquinol 8 ⇌ Succinate + Menaquinone 8 in the cytosol. fumarate reductase (EC 1.3.99.1), encoded by CUREO_RS04880 or (CUREO_RS04875 and CUREO_RS04880).
- Fumarate + 2-Demethylmenaquinol 8 ⇌ Succinate + 2-Demethylmenaquinone 8 in the cytosol. fumarate reductase (EC 1.3.99.1), encoded by CUREO_RS04880 or (CUREO_RS04880 and CUREO_RS04875).

Oxidoreduction of electron transfer metabolites
- NADH [cytosol] + 4.5 H+ [cytosol] + Ubiquinone-8 [cytosol] ⇌ NAD [cytosol] + 3.5 H+ [extracellular space] + Ubiquinol-8 [cytosol]. NADH dehydrogenase (ubiquinone-8 & 3.5 protons) (EC 1.6.5.3), encoded by CUREO_RS07930 and CUREO_RS07955 and CUREO_RS07905 and CUREO_RS07925 and CUREO_RS07950 and CUREO_RS07910 and CUREO_RS07940 and CUREO_RS07945 and CUREO_RS07890 and CUREO_RS07900 and CUREO_RS07920 and CUREO_RS07895 and CUREO_RS07935.

rubber biosynthesis
- Isopentenyldiphosphate + Farnesyldiphosphate → PPi + H+ + trans,trans,cis-Geranylgeranyl diphosphate in the cytosol. Farnesyl diphosphate:Isopentenyl diphosphate farnesyl cistransferase (EC 2.5.1.-), encoded by CUREO_RS03485.

Propanoate metabolism
- Phosphate + Propionyl-CoA ⇌ CoA + Propionyl phosphate in the cytosol. propanoyl-CoA:phosphate propanoyltransferase (EC 2.3.1.-, 2.3.1.222, 2.3.1.8), encoded by CUREO_RS04360.
- ATP + Propionate ⇌ ADP + Propionyl phosphate in the cytosol. ATP:propanoate phosphotransferase (EC 2.7.2.1, 2.7.2.15), encoded by CUREO_RS04365.

Fructose and mannose metabolism
- D-fructose-1-phosphate ⇌ Glycerone-phosphate + D-Glyceraldehyde in the cytosol. D-Fructose 1-phosphate D-glyceraldehyde-3-phosphate-lyase (EC 4.1.2.13), encoded by CUREO_RS05750.
- D-mannose-6-phosphate ⇌ D-Mannose1-phosphate in the cytosol. D-Mannose 6-phosphate 1,6-phosphomutase (EC 5.4.2.8), encoded by CUREO_RS03540.

D-Glutamine and D-glutamate metabolism
- ATP + L-Alanine + UDP-MurNAc → ADP + Phosphate + H+ + UDP-N-acetylmuramoyl-L-alanine in the cytosol. UDP-N-acetylmuramate:L-alanine ligase (ADP-forming) (EC 6.3.2.8), encoded by CUREO_RS01545.
- ATP + D-Glutamate + UDP-N-acetylmuramoyl-L-alanine → ADP + Phosphate + H+ + UDP-N-acetylmuramoyl-L-alanyl-D-glutamate in the cytosol. UDP-N-acetylmuramoyl-L-alanine:D-glutamate ligase(ADP-forming) (EC 6.3.2.9), encoded by CUREO_RS07715.

Glutathione metabolism
- H2O + Cys-Gly ⇌ Glycine + L-Cysteine in the cytosol. L-cysteinylglycine dipeptidase (EC 3.4.11.1, 3.4.11.2, 3.4.11.23), encoded by CUREO_RS00645 or CUREO_RS05920 or CUREO_RS01435 or CUREO_RS05770 or CUREO_RS06345.
- L-Glutamate + Cys-Gly → H2O + GSH in the cytosol. glutathione gamma-glutamylaminopeptidase (EC 2.3.2.2, 3.4.19.13), no gene assigned.

ATP biosynthesis
- ADP [cytosol] + Phosphate [cytosol] + 4 H+ [extracellular space] ⇌ H2O [cytosol] + ATP [cytosol] + 3 H+ [cytosol]. F(1)-ATPase (EC 3.6.3.14, 7.1.2.2), encoded by CUREO_RS02715 and CUREO_RS02710 and CUREO_RS02720 and CUREO_RS02705 and CUREO_RS02725.

Biotin metabolism
- S-Adenosyl-L-methionine + 8-Amino-7-oxononanoate ⇌ 7-8-Diaminononanoate + S-Adenosyl-4-methylthio-2-oxobutanoate in the cytosol. S-Adenosyl-L-methionine:8-amino-7-oxononanoate aminotransferase (EC 2.6.1.62), encoded by CUREO_RS01845.

Butanoate metabolism
- ATP + CoA + Acetoacetate → PPi + AMP + H+ + Acetoacetyl-CoA in the cytosol. Acetoacetate:CoA ligase (AMP-forming) (EC 6.2.1.16), encoded by CUREO_RS07155.

aerobic respiration I (cytochrome c)
- Succinate + Ubiquinone-8 ⇌ Fumarate + Ubiquinol-8 in the cytosol. fumarate reductase complex (i.e. FRD, involved in anaerobic respiration, repressed in aerobic respiration) (EC 1.3.5.1, 1.3.99.1), encoded by CUREO_RS04880 or (CUREO_RS04880 and CUREO_RS04875).

Selenocompound metabolism
- H2O + ATP + Selenide ⇌ Phosphate + AMP + 2 H+ + Selenophosphate in the cytosol. ATP:selenide, water phosphotransferase (EC 2.7.9.3), encoded by CUREO_RS02395.

long-chain fatty acid activation
- ATP + CoA + ocdca → PPi + AMP + H+ + strcoa in the cytosol. acyl-coenzyme A ligase (EC 6.2.1.3), encoded by CUREO_RS07155.
- ATP + CoA + Myristic acid → PPi + AMP + H+ + Myristoyl-CoA in the cytosol. acyl-coenzyme A ligase (EC 6.2.1.3), encoded by CUREO_RS07155.

Central Metabolism
- CO2 + H+ + Succinyl-CoA + Reducedferredoxin ⇌ CoA + 2-Oxoglutarate + Oxidizedferredoxin in the cytosol. 2-oxoglutarate synthase (rev) (EC 1.2.7.3), encoded by CUREO_RS03905 or CUREO_RS03915 or CUREO_RS03910 or CUREO_RS03900.

Carbon fixation pathways in prokaryotes
- Fumarate + FADH2 → FAD + Succinate + H+ in the cytosol. Succinate:(acceptor) oxidoreductase (EC 1.3.99.1), encoded by CUREO_RS04875 and CUREO_RS04880.

Styrene degradation
- H2O + Acrylamide → NH3 + Acrylate in the cytosol. AMID5 (EC 3.5.1.4), encoded by CUREO_RS05660.

Nucleotide Metabolism
- AMP + Triphosphate ⇌ ADP + PPi in the cytosol. adenylate kinase (Inorganic triphosphate), encoded by CUREO_RS04670.

superpathway of histidine, purine, and pyrimidine biosynthesis
- S-Dihydroorotate + Ubiquinone-8 → Orotate + Ubiquinol-8 in the cytosol. (S)-dihydroorotate:quinone oxidoreductase (EC 1.3.3.1, 1.3.5.2), encoded by CUREO_RS04455.

Tryptophan metabolism
- H2O + Indole-3-acetamide → NH3 + Indoleacetate in the cytosol. Indole-3-acetamide amidohydrolase (EC 3.5.1.4), encoded by CUREO_RS05660.

Fatty acid activation
- ATP + CoA + octadecenoate → PPi + AMP + Octadecenoyl-CoA in the cytosol. fatty-acid--CoA ligase (octadecenoate), encoded by CUREO_RS07155.

Glycerolipid metabolism
- H2O + NAD + D-Glyceraldehyde → NADH + 2 H+ + Glycerate in the cytosol. D-Glyceraldehyde:NAD+ oxidoreductase (EC 1.2.1.3), encoded by CUREO_RS01275.
- ATP + Glycerol → ADP + H+ + Glycerol-3-phosphate in the cytosol. ATP:glycerol 3-phosphotransferase (EC 2.7.1.30), no gene assigned.

Lipids
- 12 NADPH + Acetyl-CoA + 17 H+ + 6 Malonyl-CoA → 5 H2O + 12 NADP + 7 CoA + 6 CO2 + Myristic acid in the cytosol. b-ketoacyl synthetase (n-C14:0), no gene assigned.

Teichoic acid biosynthesis
- Isopentenyldiphosphate + all-trans-Hexaprenyl diphosphate → PPi + H+ + all-trans-Heptaprenyl diphosphate in the cytosol. trans-hexaprenyltranstransferase (EC 2.5.1.-, 2.5.1.30), no gene assigned.

Channel-type facilitator
- H+ [cytosol] + K+ [extracellular space] → H+ [extracellular space] + K+ [cytosol]. potassium transport out via proton antiport (EC 2.A.37.-.-), no gene assigned.

L-leucine degradation I
- NAD + CoA + 4MOP → NADH + CO2 + Isovaleryl-CoA in the cytosol. 4-methyl-2-oxopentanoate:NAD+ oxidoreductase (CoA-mehtylpropanoylating) (EC 1.2.1.25), no gene assigned.

Fatty acid synthesis
- 16 NADPH + 15 H+ + Acetoacetyl-ACP + 7 Malonyl-acyl-carrierprotein- → 8 H2O + 16 NADP + 7 CO2 + 7 ACP + Octadecanoyl-ACP in the cytosol. Fatty acid biosynthesis (n-C18:0), no gene assigned.

Threonine and Lysine Metabolism
- NADPH + NH3 + 2 H+ + tetrahydrodipicolinate → NADP + meso-2,6-Diaminopimelate in the cytosol. diaminopimelate dehydrogenase, no gene assigned.

L-lysine biosynthesis I
- Pyruvate + L-Aspartate4-semialdehyde → 2 H2O + H+ + Dihydrodipicolinate in the cytosol. L-Aspartate-4-semialdehyde hydro-lyase (adding pyruvate and cyclizing) (EC 4.2.1.52), no gene assigned.

L-isoleucine degradation I
- NAD + CoA + 3MOP → NADH + CO2 + 2-Methylbutyryl-CoA in the cytosol. (S)-3-methyl-2-oxopentanoate:NAD+ 2-oxidoreductase (CoA-methylbutanoylating) (EC 1.2.1.-, 1.2.1.25), no gene assigned.

Toluene degradation
- H2O + NADP + p-Hydroxybenzaldehyde → NADPH + 2 H+ + 4-Hydroxybenzoate in the cytosol. 4-Hydroxybenzaldehyde:NADP+ oxidoreductase (EC 1.2.1.7), no gene assigned.

Valine, leucine, and isoleucine metabolism
- NAD + 2-Isopropylmalate → NADH + CO2 + 4MOP in the cytosol. 3-isopropylmalate dehydrogenase, no gene assigned.